# Glycerolipid metabolism - Rhodococcus sp. M8-33
KEGG pathway rhoq00561
Organism: Rhodococcus sp. M8-33 (Prokaryotes > Bacteria > Actinomycetota > Rhodococcus)
Projected from a reference pathway through KEGG orthologs, so not all of it need apply to this organism.
Class: Metabolism > Lipid metabolism

Acylglycerol degradation (module M00098, complete in this genome)
(1) Triacylglycerol => 1,2-Diacyl-sn-glycerol. Triacylglycerol + H2O <=> 1,2-Diacyl-sn-glycerol + Fatty acid (R02250, EC 3.1.1.3). Catalysed by triacylglycerol lipase: QWW98_14855.
(2) 1,2-Diacyl-sn-glycerol => 1-Acylglycerol. 1,2-Diacyl-sn-glycerol + H2O <=> 1-Acylglycerol + Fatty acid (R02687, EC 3.1.1.3). Catalysed by triacylglycerol lipase: QWW98_14855.
(3) 1-Acylglycerol => Glycerol. 1-Acylglycerol + H2O <=> Glycerol + Fatty acid (R01351, EC 3.1.1.23). Catalysed by acylglycerol lipase: QWW98_14845.

Further reactions
  sn-Glycerol 3-phosphate => 1-Acyl-sn-glycerol 3-phosphate. sn-Glycerol 3-phosphate + Acyl-CoA <=> 1-Acyl-sn-glycerol 3-phosphate + CoA (R00851, EC 2.3.1.15). Catalysed by glycerol-3-phosphate O-acyltransferase: QWW98_23285.
  1-Acyl-sn-glycerol 3-phosphate => Phosphatidate. Phosphatidate + CoA <=> 1-Acyl-sn-glycerol 3-phosphate + Acyl-CoA (R02241, EC 2.3.1.51). Catalysed by 1-acyl-sn-glycerol-3-phosphate acyltransferase: QWW98_05200.
  1,2-Diacyl-sn-glycerol => Triacylglycerol. Triacylglycerol + CoA <=> 1,2-Diacyl-sn-glycerol + Acyl-CoA (R02251, EC 2.3.1.20). Catalysed by wax synthase / diacylglycerol O-acyltransferase: QWW98_00565, QWW98_00595, QWW98_02060, QWW98_02065, QWW98_02585, QWW98_04730, QWW98_06900, QWW98_13120, QWW98_23400, QWW98_27715; diacylglycerol O-acyltransferase / trehalose O-mycolyltransferase / mycolyltransferase Ag85: QWW98_18815, QWW98_23350.
  sn-Glycerol 3-phosphate => Glycerol. sn-Glycerol 3-phosphate + H2O <=> Glycerol + Orthophosphate (R00841, EC 3.1.3.21). Catalysed by glycerol-1-phosphatase: QWW98_03945.
  Glycerol => sn-Glycerol 3-phosphate. ATP + Glycerol <=> ADP + sn-Glycerol 3-phosphate (R00847, EC 2.7.1.30). Catalysed by glycerol kinase: glpK (QWW98_07260).
  1,2-Diacyl-sn-glycerol => Phosphatidate. ATP + 1,2-Diacyl-sn-glycerol <=> ADP + Phosphatidate (R02240, EC 2.7.1.107). Catalysed by diacylglycerol kinase (ATP): QWW98_01635.
  D-Glyceraldehyde <=> D-Glycerate. D-Glyceraldehyde + NAD+ + H2O <=> D-Glycerate + NADH + H+ (R01752, EC 1.2.1.3). Catalysed by aldehyde dehydrogenase (NAD+): QWW98_12640, QWW98_15055, QWW98_22920, QWW98_23035, QWW98_27640.
  D-Glycerate => 2-Phospho-D-glycerate. D-Glycerate + ATP <=> 2-Phospho-D-glycerate + ADP (R08572, EC 2.7.1.165). Catalysed by glycerate 2-kinase: QWW98_26795.
  Glycerol <=> D-Glyceraldehyde. Glycerol + NADP+ <=> D-Glyceraldehyde + NADPH + H+ (R01041, EC 1.1.1.2). Catalysed by alcohol dehydrogenase (NADP+): QWW98_09530, QWW98_11095.

Compounds on the reference map, across all species
UDP-glucose; Acyl-CoA; sn-Glycerol 3-phosphate; D-Glucose 1-phosphate; Glycerone phosphate; Glycerol; Fatty acid; Acyl-[acyl-carrier protein]; Glycerone; 3-Phospho-D-glycerate; D-Glycerate; Phosphatidate; Triacylglycerol; D-Glyceraldehyde; 2-Phospho-D-glycerate; 1,2-Diacyl-sn-glycerol; 1-Acyl-sn-glycerol 3-phosphate; 3-Hydroxypropanal; 1-Acylglycerol; Acyl phosphate; Propane-1,3-diol; 1,2-Diacyl-3-beta-D-galactosyl-sn-glycerol; 3-D-Glucosyl-1,2-diacylglycerol; 2-Acyl-3-O-(beta-D-galactosyl)-sn-glycerol; 1,2-Diacyl-3-[3-(alpha-D-N-acetylneuraminyl)-beta-D-galactosyl]-sn-glycerol; 3-beta-D-Galactosyl-sn-glycerol; Digalactosyl-diacylglycerol; Acyl1-monogalactosyl-diacylglycerol; Diglucosyldiacylglycerol; Glycerophosphoglycoglycerolipid; Lipoteichoic acid; 1,2-Diacyl-3-alpha-D-glucosyl-sn-glycerol; alpha-Kojibiosyldiacylglycerol; UDP-6-sulfoquinovose; Sulfoquinovosyldiacylglycerol; Glycerophosphoglycoglycerolipid; Lipoteichoic acid; 1,2-Diacyl-3-O-[beta-D-galactosyl-(1->6)-beta-D-galactosyl]-sn-glycerol

Modules complete in this genome
  Acylglycerol degradation (M00098)

Related pathways
  Glycolysis / Gluconeogenesis; Fatty acid degradation; Glycerophospholipid metabolism
